One subsystem of Generic genome-scale metabolic model of Homo sapiens (saracardoso/Metabolic_Models), a genome-scale metabolic model of Homo sapiens: 32 reactions and 24 genes.

- LacCer pool + UDP-N-acetyl-D-galactosamine -> GA2 + H+ + UDP in the cytosol. (N-Acetylneuraminyl)-Galactosylglucosylceramide N-Acetylgalactosaminyltransferase (EC 2.4.1.92), encoded by B4GALNT1. KEGG R05938; MetaNetX MNXR108205.
- GA2 + UDP-galactose -> GA1 + H+ + UDP in the cytosol. Ganglioside Galactosyltransferase (EC 2.4.1.62), encoded by B3GALT4. KEGG R05956; MetaNetX MNXR109323.
- CMP-N-acetylneuraminate + GA1 -> CMP + GM1b + H+ in the cytosol. Beta-Galactoside Alpha-2, 3-Sialyltransferase (EC 2.4.99.4), encoded by ST3GAL1 or ST3GAL4 or ST3GAL2. KEGG R05957; MetaNetX MNXR109963.
- CMP-N-acetylneuraminate + GM1b -> CMP + GD1c + H+ in the cytosol. HMR 0822 (EC 2.4.99.-), encoded by ST8SIA5. KEGG R05958; MetaNetX MNXR104587.
- CMP-N-acetylneuraminate + GM1b -> CMP + GD1a + H+ in the cytosol. HMR 0823 (EC 2.4.99.-, 2.4.99.7), encoded by ST6GALNAC5 or ST6GALNAC4 or ST6GALNAC6 or ST6GALNAC3. KEGG R05959; MetaNetX MNXR109964.
- GD1a + H2O -> GM1 + N-acetylneuraminate in the cytosol. HMR_0838 (EC 3.2.1.18), encoded by NEU2 or NEU3 or NEU4 or NEU1. KEGG R06253; MetaNetX MNXR109025.
- GM1 + H2O -> galactose + GM2 in the cytosol. Beta-Galactosidase (EC 3.2.1.23), encoded by LCT and GLB1L and GLB1 and TMPPE. KEGG R06010; MetaNetX MNXR109012, MNXR124157.
- GM2 + H2O -> GM3 + N-acetylgalactosamine in the cytosol. Beta-N-Acetylhexosaminidase (EC 3.2.1.52), encoded by HEXB or HEXD or HEXA. KEGG R06004; MetaNetX MNXR108983.
- GM3 + H2O -> LacCer pool + N-acetylneuraminate in the cytosol. Exo-Alpha-Sialidase (EC 3.2.1.18), encoded by NEU2 or NEU3 or NEU4 or NEU1. KEGG R05999; MetaNetX MNXR108206.
- CMP-N-acetylneuraminate + LacCer pool -> CMP + GM3 + H+ in the cytosol. Lactosylceramide Alpha-2, 3-Sialyltransferase (EC 2.4.99.9), encoded by ST3GAL5. KEGG R05937; MetaNetX MNXR108203.
- GM3 + UDP-N-acetyl-D-galactosamine -> GM2 + H+ + UDP in the cytosol. (N-Acetylneuraminyl)-Galactosylglucosylceramide N-Acetylgalactosaminyltransferase (EC 2.4.1.92), encoded by B4GALNT1. KEGG R05939; MetaNetX MNXR108982.
- GM2 + UDP-galactose -> GM1 + H+ + UDP in the cytosol. Ganglioside Galactosyltransferase (EC 2.4.1.62), encoded by B3GALT4. KEGG R05941; MetaNetX MNXR109010.
- CMP-N-acetylneuraminate + GM1 -> CMP + GD1a + H+ in the cytosol. Beta-Galactoside Alpha-2, 3-Sialyltransferase (EC 2.4.99.4), encoded by ST3GAL1 or ST3GAL4 or ST3GAL2. KEGG R05942; MetaNetX MNXR109023.
- CMP-N-acetylneuraminate + GD1a -> CMP + GT1a + H+ in the cytosol. HMR 0839 (EC 2.4.99.-), encoded by ST8SIA5. KEGG R05943; MetaNetX MNXR109029.
- CMP-N-acetylneuraminate + GT1a -> CMP + GQ1b + H+ in the cytosol. Alpha-N-Acetylneuraminate Alpha-2, 8-Sialyltransferase (EC 2.4.99.8), encoded by ST8SIA1. KEGG R05995; MetaNetX MNXR109325.
- GQ1b + H2O -> GT1b + N-acetylneuraminate in the cytosol. Exo-Alpha-Sialidase (EC 3.2.1.18), encoded by NEU2 or NEU3 or NEU4 or NEU1. KEGG R05996; MetaNetX MNXR109327.
- GT1b + H2O -> GD1b + N-acetylneuraminate in the cytosol. HMR_0845 (EC 3.2.1.18), encoded by NEU2 or NEU3 or NEU4 or NEU1. KEGG R05998; MetaNetX MNXR109328.
- CMP-N-acetylneuraminate + GD1b -> CMP + GT1b + H+ in the cytosol. Beta-Galactoside Alpha-2, 3-Sialyltransferase (EC 2.4.99.4), encoded by ST3GAL1 or ST3GAL4 or ST3GAL2. KEGG R05949; MetaNetX MNXR104548.
- CMP-N-acetylneuraminate + GT1b -> CMP + GQ1b + H+ in the cytosol. HMR 0846 (EC 2.4.99.-), encoded by ST8SIA5. KEGG R05950; MetaNetX MNXR109326.
- CMP-N-acetylneuraminate + GT1b -> CMP + GQ1balpha + H+ in the cytosol. HMR 0848 (EC 2.4.99.-), encoded by ST6GALNAC6. KEGG R05951; MetaNetX MNXR104575.
- CMP-N-acetylneuraminate + GD1a -> CMP + GT1b + H+ in the cytosol. Alpha-N-Acetylneuraminate Alpha-2, 8-Sialyltransferase (EC 2.4.99.8), encoded by ST8SIA1. KEGG R06000; MetaNetX MNXR109030.
- CMP-N-acetylneuraminate + GM1 -> CMP + GD1b + H+ in the cytosol. Alpha-N-Acetylneuraminate Alpha-2, 8-Sialyltransferase (EC 2.4.99.8), encoded by ST8SIA1. KEGG R06005; MetaNetX MNXR109024.
- GM2 + H2O -> GA2 + N-acetylneuraminate in the cytosol. HMR_0850 (EC 3.2.1.18), encoded by NEU2 or NEU3 or NEU4 or NEU1. KEGG R06012; MetaNetX MNXR109013.
- GA2 + H2O -> LacCer pool + N-acetylgalactosamine in the cytosol. Beta-N-Acetylhexosaminidase (EC 3.2.1.52), encoded by HEXB or HEXD or HEXA. KEGG R06001; MetaNetX MNXR108207.
- CMP-N-acetylneuraminate + GA2 -> CMP + GM2 + H+ in the cytosol. Lactosylceramide Alpha-2, 3-Sialyltransferase (EC 2.4.99.9), encoded by ST6GALNAC2 or ST3GAL5. KEGG R06007; MetaNetX MNXR109009.
- CMP-N-acetylneuraminate + GM2 -> CMP + GD2 + H+ in the cytosol. Alpha-N-Acetylneuraminate Alpha-2, 8-Sialyltransferase (EC 2.4.99.8), encoded by ST8SIA1. KEGG R06009; MetaNetX MNXR109011.
- GD2 + UDP-galactose -> GD1b + H+ + UDP in the cytosol. Ganglioside Galactosyltransferase (EC 2.4.1.62), encoded by B3GALT4. KEGG R05948; MetaNetX MNXR96162.
- CMP-N-acetylneuraminate + GM3 -> CMP + GD3 + H+ in the cytosol. Alpha-N-Acetylneuraminate Alpha-2, 8-Sialyltransferase (EC 2.4.99.8), encoded by ST8SIA1. KEGG R05940; MetaNetX MNXR108981.
- GD3 + UDP-N-acetyl-D-galactosamine -> GD2 + H+ + UDP in the cytosol. (N-Acetylneuraminyl)-Galactosylglucosylceramide N-Acetylgalactosaminyltransferase (EC 2.4.1.92), encoded by B4GALNT1. KEGG R05946; MetaNetX MNXR99981.
- CMP-N-acetylneuraminate + GD3 -> CMP + GT3 + H+ in the cytosol. Alpha-N-Acetylneuraminate Alpha-2, 8-Sialyltransferase (EC 2.4.99.8, 2.4.99.-), encoded by ST8SIA5 or ST8SIA1. KEGG R05947; MetaNetX MNXR109961.
- GA1 + H2O -> GA2 + galactose in the cytosol. Beta-Galactosidase (EC 3.2.1.23), encoded by LCT and GLB1L and GLB1 and TMPPE. KEGG R05994; MetaNetX MNXR109324.
- CMP-N-acetylneuraminate + GA1 -> CMP + GM1 + H+ in the cytosol. Lactosylceramide Alpha-2, 3-Sialyltransferase (EC 2.4.99.9), encoded by ST3GAL5. KEGG R06003; MetaNetX MNXR109022.

Subsystem: Glycosphingolipid biosynthesis-ganglio series